Pathway: Styrene degradation - Sinorhizobium meliloti RMO17
KEGG pathway smer00643
Organism: Sinorhizobium meliloti RMO17 (Prokaryotes > Bacteria > Alphaproteobacteria > Sinorhizobium)
Projected from a reference pathway through KEGG orthologs, so not all of it need apply to this organism.
Class: Metabolism > Xenobiotics biodegradation and metabolism

Reactions
- Homogentisate => 4-Maleylacetoacetate. Homogentisate + Oxygen <=> 4-Maleylacetoacetate (R02519, EC 1.13.11.5). Catalysed by homogentisate 1,2-dioxygenase: DU99_16195.
- 4-Maleylacetoacetate <=> 4-Fumarylacetoacetate (R03181, EC 5.2.1.2). Catalysed by maleylacetoacetate isomerase: DU99_16185.
- 4-Fumarylacetoacetate => Fumarate + Acetoacetate. Acetoacetate + Fumarate <=> 4-Fumarylacetoacetate + H2O (R01364, EC 3.7.1.2). Catalysed by fumarylacetoacetate (FAA) hydrolase: DU99_16190.
- Acrylic acid => Propenoyl-CoA. Acetyl-CoA + Acrylic acid <=> Acetate + Propenoyl-CoA (R05509, EC 2.8.3.12). Catalysed by glutaconate CoA-transferase, subunit A: DU99_18245, DU99_26070; glutaconate CoA-transferase, subunit B: DU99_18250, DU99_26065.
- Lactoyl-CoA => (S)-Lactate. Lactoyl-CoA + Acetate <=> (S)-Lactate + Acetyl-CoA (R05508, EC 2.8.3.1). Catalysed by propionate CoA-transferase: DU99_17795, DU99_22165.
- Acrylonitrile => Acrylamide. Acrylamide <=> Acrylonitrile + H2O (R05379, EC 4.2.1.84). Catalysed by nitrile hydratase subunit alpha: DU99_11845; nitrile hydratase subunit beta: DU99_11840.
- Acrylamide => Acrylic acid. Acrylic acid + Ammonia <=> Acrylamide + H2O (R05551, EC 3.5.1.4). Catalysed by amidase: DU99_18080, DU99_22250.
- 3-Vinylcatechol => 2-Hydroxy-6-oxoocta-2,4,7-trienoate. 3-Vinylcatechol + Oxygen <=> 2-Hydroxy-6-oxoocta-2,4,7-trienoate (R05404, EC 1.13.11.2). Catalysed by catechol 2,3-dioxygenase: DU99_05090.
- Phenylacetonitrile => 2-Phenylacetamide. Phenylacetonitrile + H2O <=> 2-Phenylacetamide (R07854, EC 4.2.1.84). Catalysed by nitrile hydratase subunit alpha: DU99_11845; nitrile hydratase subunit beta: DU99_11840.
- 2-Phenylacetamide => Phenylacetic acid. 2-Phenylacetamide + H2O <=> Phenylacetic acid + Ammonia (R02540, EC 3.5.1.4). Catalysed by amidase: DU99_18080, DU99_22250.
